Pathway: Aminobenzoate degradation - Rhizobium leguminosarum bv. trifolii WSM1689
KEGG pathway rlb00627
Organism: Rhizobium leguminosarum bv. trifolii WSM1689 (Prokaryotes > Bacteria > Alphaproteobacteria > Rhizobium)
Projected from a reference pathway through KEGG orthologs, so not all of it need apply to this organism.
Class: Metabolism > Xenobiotics biodegradation and metabolism

[Reactions]
Benzoyl phosphate => Benzoate. Benzoyl phosphate + H2O <=> Benzoate + Orthophosphate (R01421, EC 3.6.1.7). Catalysed by acylphosphatase: RLEG3_21790.
Crotonoyl-CoA => (S)-3-Hydroxybutanoyl-CoA. (S)-3-Hydroxybutanoyl-CoA <=> Crotonoyl-CoA + H2O (R03026, EC 4.2.1.17). Catalysed by enoyl-CoA hydratase: RLEG3_34365.
Benzonitrile => Benzamide. Benzonitrile + H2O <=> Benzamide (R05596, EC 4.2.1.84). Catalysed by nitrile hydratase subunit alpha: RLEG3_24485; nitrile hydratase subunit beta: RLEG3_24480.
Benzamide => Benzoate. Benzamide + H2O <=> Benzoate + Ammonia (R05590, EC 3.5.1.4). Catalysed by amidase: RLEG3_02810, RLEG3_05035, RLEG3_01230, RLEG3_00095.
